CC (cumbof/muODE): cholesterol degradation to androstenedione I (cholesterol oxidase)
Organism: an organism or community that the file does not name
41 reactions and 3 genes.

- CoA + 3-Oxoadipyl-CoA -> Acetyl-CoA + Succinyl-CoA in the cytosol. Succinyl-CoA:acetyl-CoA C-acyltransferase (EC 2.3.1.16, 2.3.1.9), encoded by CP102277_1_854 or CP102277_1_857.
- Acetyl-CoA + Propionyl-CoA <-> CoA + 2-Methylacetoacetyl-CoA in the cytosol. acetyl-CoA:propanoyl-CoA 2-C-acetyltransferase (EC 2.3.1.16, 2.3.1.9), encoded by CP102277_1_854 or CP102277_1_857.
- Acetyl-CoA + Butyryl-CoA <-> CoA + 3-Oxohexanoyl-CoA in the cytosol. butanoyl-CoA:acetyl-CoA C-butanoyltransferase (EC 2.3.1.16, 2.3.1.9), encoded by CP102277_1_854 or CP102277_1_857.
- NAD + (S)-Hydroxyhexanoyl-CoA <-> H+ + NADH + 3-Oxohexanoyl-CoA in the cytosol. (S)-Hydroxyhexanoyl-CoA:NAD+ oxidoreductase (EC 1.1.1.35), encoded by CP102277_1_859.
- Acetyl-CoA + Octanoyl-CoA <-> CoA + 3-Oxodecanoyl-CoA in the cytosol. Octanoyl-CoA:acetyl-CoA C-acyltransferase (EC 2.3.1.16, 2.3.1.9), encoded by CP102277_1_854 or CP102277_1_857.
- NAD + (S)-Hydroxydecanoyl-CoA <-> H+ + NADH + 3-Oxodecanoyl-CoA in the cytosol. (S)-Hydroxydecanoyl-CoA:NAD+ oxidoreductase (EC 1.1.1.35), encoded by CP102277_1_859.
- Acetyl-CoA + Myristoyl-CoA <-> CoA + 3-Oxopalmitoyl-CoA in the cytosol. myristoyl-CoA:acetylCoA C-myristoyltransferase (EC 2.3.1.16, 2.3.1.9), encoded by CP102277_1_854 or CP102277_1_857.
- NAD + (S)-3-Hydroxyhexadecanoyl-CoA <-> H+ + NADH + 3-Oxopalmitoyl-CoA in the cytosol. (S)-3-Hydroxyhexadecanoyl-CoA:NAD+ oxidoreductase (EC 1.1.1.35), encoded by CP102277_1_859.
- Acetyl-CoA + Decanoyl-CoA <-> CoA + 3-Oxododecanoyl-CoA in the cytosol. Decanoyl-CoA:acetyl-CoA C-acyltransferase (EC 2.3.1.16, 2.3.1.9), encoded by CP102277_1_854 or CP102277_1_857.
- NAD + (S)-3-Hydroxydodecanoyl-CoA <-> H+ + NADH + 3-Oxododecanoyl-CoA in the cytosol. (S)-3-Hydroxydodecanoyl-CoA:NAD+ oxidoreductase (EC 1.1.1.35), encoded by CP102277_1_859.
- Acetyl-CoA + Hexanoyl-CoA <-> CoA + 3-Oxooctanoyl-CoA in the cytosol. Hexanoyl-CoA:acetyl-CoA C-acyltransferase (EC 2.3.1.16, 2.3.1.9), encoded by CP102277_1_854 or CP102277_1_857.
- NAD + (S)-Hydroxyoctanoyl-CoA <-> H+ + NADH + 3-Oxooctanoyl-CoA in the cytosol. (S)-Hydroxyoctanoyl-CoA:NAD+ oxidoreductase (EC 1.1.1.35), encoded by CP102277_1_859.
- CoA + Benzoyl acetyl-CoA <-> H+ + Acetyl-CoA + Benzoyl-CoA in the cytosol. rxn03796 (EC 2.3.1.16, 2.3.1.9), encoded by CP102277_1_854 or CP102277_1_857.
- Acetyl-CoA + Acyl-CoA <-> CoA + 3-Oxoacyl-CoA in the cytosol. Acyl-CoA:acetyl-CoA C-acyltransferase (EC 2.3.1.16, 2.3.1.9), encoded by CP102277_1_854 or CP102277_1_857.
- NAD + (S)-3-Hydroxyacyl-CoA <-> H+ + NADH + 3-Oxoacyl-CoA in the cytosol. (3S)-3-Hydroxyacyl-CoA:NAD+ oxidoreductase (EC 1.1.1.35), encoded by CP102277_1_859.
- Acetyl-CoA + Lauroyl-CoA <-> CoA + 3-Oxotetradecanoyl-CoA in the cytosol. Lauroyl-CoA:acetyl-CoA C-acyltransferase (EC 2.3.1.16, 2.3.1.9), encoded by CP102277_1_854 or CP102277_1_857.
- H+ + NADH + 3-Oxotetradecanoyl-CoA -> NAD + (S)-3-Hydroxytetradecanoyl-CoA in the cytosol. (S)-3-Hydroxytetradecanoyl-CoA:NAD+ oxidoreductase (EC 1.1.1.35), encoded by CP102277_1_859.
- Acetyl-CoA + OPC6-CoA <-> CoA + 3-Oxo-OPC8-CoA in the cytosol. rxn07681 (EC 2.3.1.16, 2.3.1.9), encoded by CP102277_1_854 or CP102277_1_857.
- NAD + 3-Hydroxy-OPC8-CoA <-> H+ + NADH + 3-Oxo-OPC8-CoA in the cytosol. rxn07680 (EC 1.1.1.35), encoded by CP102277_1_859.
- Acetyl-CoA + OPC4-CoA <-> CoA + 3-Oxo-OPC6-CoA in the cytosol. rxn07685 (EC 2.3.1.16, 2.3.1.9), encoded by CP102277_1_854 or CP102277_1_857.
- NAD + 3-Hydroxy-OPC6-CoA <-> H+ + NADH + 3-Oxo-OPC6-CoA in the cytosol. rxn07684 (EC 1.1.1.35), encoded by CP102277_1_859.
- Acetyl-CoA + (+)-7-Isojasmonic acid CoA <-> CoA + 3-Oxo-OPC4-CoA in the cytosol. rxn07689 (EC 2.3.1.16, 2.3.1.9), encoded by CP102277_1_854 or CP102277_1_857.
- NAD + 3-Hydroxy-OPC4-CoA <-> H+ + NADH + 3-Oxo-OPC4-CoA in the cytosol. rxn07688 (EC 1.1.1.35), encoded by CP102277_1_859.
- Acetyl-CoA + (4Z,7Z,10Z,13Z,16Z,19Z)-Docosahexaenoyl-CoA <-> CoA + (6Z,9Z,12Z,15Z,18Z,21Z)-3-Oxotetracosahexa-6,9,12,15,18,21-enoyl-CoA in the cytosol. rxn07727 (EC 2.3.1.16, 2.3.1.9), encoded by CP102277_1_854 or CP102277_1_857.
- Acetyl-CoA + (4Z,7Z,10Z,13Z,16Z)-Docosapentaenoyl-CoA <-> CoA + (6Z,9Z,12Z,15Z,18Z)-3-Oxotetracosapenta-6,9,12,15,18-enoyl-CoA in the cytosol. rxn07743 (EC 2.3.1.16, 2.3.1.9), encoded by CP102277_1_854 or CP102277_1_857.
- CoA + 7-Methyl-3-oxo-6-octenoyl-CoA <-> Acetyl-CoA + 5-Methylhex-4-enoyl-CoA in the cytosol. 7-methyl-3-oxo-6-octenoyl-CoA:acetyl-CoA C-acyltransferase (EC 2.3.1.16, 2.3.1.9), encoded by CP102277_1_854 or CP102277_1_857.
- CoA + 5-Methyl-3-oxo-4-hexenoyl-CoA <-> H+ + Acetyl-CoA + Dimethylacryloyl-CoA in the cytosol. 3-methylcrotonyl-CoA:acetyl-CoA C-acyltransferase (EC 2.3.1.16, 2.3.1.9), encoded by CP102277_1_854 or CP102277_1_857.
- NAD + (S)-3-Hydroxybutyryl-CoA <-> H+ + NADH + Acetoacetyl-CoA in the cytosol. (S)-3-Hydroxybutanoyl-CoA:NAD+ oxidoreductase (EC 1.1.1.35), encoded by CP102277_1_859.
- NAD + 3alpha,7alpha,24-Trihydroxy-5beta-cholestanoyl-CoA <-> H+ + NADH + 3alpha,7alpha-Dihydroxy-5beta-24-oxocholestanoyl-CoA in the cytosol. 3alpha,7alpha,24-trihydroxy-5beta-cholestanoyl-CoA:NAD+ oxidoreductase (EC 1.1.1.35), encoded by CP102277_1_859.
- CoA + 3alpha,7alpha-Dihydroxy-5beta-24-oxocholestanoyl-CoA -> Propionyl-CoA + Chenodeoxyglycocholoyl-CoA in the cytosol. acetyl-CoA C-acyltransferase, putative / 3-ketoacyl-CoA thiolase, putative (EC 2.3.1.16, 2.3.1.9), encoded by CP102277_1_854 or CP102277_1_857.
- Propionyl-CoA + Choloyl-CoA <-> CoA + 3alpha,7alpha,12alpha-Trihydroxy-5beta-24-oxocholestanoyl-CoA in the cytosol. 3alpha,7alpha,12alpha-trihydroxy-5beta-cholanoyl-CoA:propanoyl-CoA C-acyltransferase (EC 2.3.1.176), encoded by CP102277_1_854 or CP102277_1_857.
- NAD + 3alpha,7alpha,12alpha,24-Tetrahydroxy-5beta-cholestanoyl-CoA <-> H+ + NADH + 3alpha,7alpha,12alpha-Trihydroxy-5beta-24-oxocholestanoyl-CoA in the cytosol. 3alpha,7alpha,12alpha,24-tetrahydroxy-5beta-cholestanoyl-CoA:NAD+ oxidoreductase (EC 1.1.1.35), encoded by CP102277_1_859.
- NAD + (24R,25R)-3alpha,7alpha,12alpha,24-Tetrahydroxy-5beta-cholestan-26- oyl-CoA <-> H+ + NADH + 3alpha,7alpha,12alpha-Trihydroxy-5beta-24-oxocholestanoyl-CoA in the cytosol. 3alpha,7alpha,12alpha,24-tetrahydroxy-5beta-cholestanoyl-CoA:NAD+ oxidoreductase (EC 1.1.1.35), encoded by CP102277_1_859.
- Propionyl-CoA + 4,8,12-Trimethyltridecanoyl-CoA <-> CoA + 3-Oxopristanoyl-CoA in the cytosol. 4,8,12-Trimethyltridecanoyl-CoA:propanoyl-CoA C2-4,8,12-trimethyltridecanoyltransferase (EC 2.3.1.176), encoded by CP102277_1_854 or CP102277_1_857.
- Propionyl-CoA + Chenodeoxycholoyl-CoA <-> CoA + 3alpha,7alpha-Dihydroxy-5beta-24-oxocholestanoyl-CoA in the cytosol. Propanoyl-CoA:acetyl-CoA C-acyltransferase (EC 2.3.1.176), encoded by CP102277_1_854 or CP102277_1_857.
- NAD + (Hydroxymethylphenyl)succinyl-CoA <-> H+ + NADH + Benzoylsuccinyl-CoA in the cytosol. (3S)-3-Hydroxyacyl-CoA:NAD+ oxidoreductase (EC 1.1.1.35), encoded by CP102277_1_859.
- H+ + NADH + 3-Oxoadipyl-CoA -> NAD + (3S)-3-Hydroxyadipyl-CoA in the cytosol. (S)-3-hydroxyacyl-CoA:NAD+ oxidoreductase (EC 1.1.1.35), encoded by CP102277_1_859.
- NAD + 3-Hydroxy-5-methylhex-4-enoyl-CoA <-> H+ + NADH + 5-Methyl-3-oxo-4-hexenoyl-CoA in the cytosol. 3-hydroxy-5-methylhex-4-enoyl-CoA:NAD+ oxidoreductase (EC 1.1.1.35), encoded by CP102277_1_859.
- NAD + (S)-3-Hydroxyoctadecanoyl-CoA -> H+ + NADH + 3-Oxostearoyl-CoA in the cytosol. 3-hydroxyacyl-CoA dehydrogenase (3-oxooctadecanoyl-CoA) (EC 1.1.1.35), encoded by CP102277_1_859.
- CoA + 3-Oxostearoyl-CoA -> H+ + Acetyl-CoA + Palmitoyl-CoA in the cytosol. 3-ketoacyl-CoA thiolase (EC 2.3.1.16, 2.3.1.9), encoded by CP102277_1_854 or CP102277_1_857.
- NAD + (2R)-3-hydroxy-2-methylpropanoate <-> H+ + NADH + (2S)-2-methyl-3-oxopropanoate in the cytosol. 3-Hydroxy-2-methylpropanoate:NAD+ oxidoreductase (EC 1.1.1.35), encoded by CP102277_1_859.